Cardiolipin Biosynthesis CL(i-16:0/i-16:0/i-16:0/23:0) (PW546468)

Organism: Mus musculus
Category: Metabolic
Propagated by homology from PW467405

Description:
Cardiolipin (CL) is an important component of the inner mitochondrial membrane where it constitutes about 20% of the total lipid composition. It is essential for the optimal function of numerous enzymes that are involved in mitochondrial energy metabolism (Wikipedia). Cardiolipin biosynthesis occurs mainly in the mitochondria, but there also exists an alternative synthesis route for CDP-diacylglycerol that takes place in the endoplasmic reticulum. This second route may supplement this pathway. All membrane-localized enzymes are coloured dark green in the image. First, dihydroxyacetone phosphate (or glycerone phosphate) from glycolysis is used by the cytosolic enzyme glycerol-3-phosphate dehydrogenase [NAD(+)] to synthesize sn-glycerol 3-phosphate. Second, the mitochondrial outer membrane enzyme glycerol-3-phosphate acyltransferase esterifies an acyl-group to the sn-1 position of sn-glycerol 3-phosphate to form 1-acyl-sn-glycerol 3-phosphate (lysophosphatidic acid or LPA). Third, the enzyme 1-acyl-sn-glycerol-3-phosphate acyltransferase converts LPA into phosphatidic acid (PA or 1,2-diacyl-sn-glycerol 3-phosphate) by esterifying an acyl-group to the sn-2 position of the glycerol backbone. PA is then transferred to the inner mitochondrial membrane to continue cardiolipin synthesis. Fourth, magnesium-dependent phosphatidate cytidylyltransferase catalyzes the conversion of PA into CDP-diacylglycerol. Fifth, CDP-diacylglycerol--glycerol-3-phosphate 3-phosphatidyltransferase synthesizes phosphatidylglycerophosphate (PGP). Sixth, phosphatidylglycerophosphatase and protein-tyrosine phosphatase dephosphorylates PGP to form phosphatidylglycerol (PG). Last, cardiolipin synthase catalyzes the synthesis of cardiolipin by transferring a phosphatidyl group from a second CDP-diacylglycerol to PG. It requires a divalent metal cation cofactor.

Proteins:
Glycerol-3-phosphate dehydrogenase [NAD(+)], cytoplasmic (Gpd1, P13707); Glycerol-3-phosphate dehydrogenase [NAD(+)], cytoplasmic (Gpd1, Q5DTS5); 1-Acyl-sn-glycerol-3-phosphate acyltransferase epsilon (Agpat5, Q9D1E8); 1-acyl-sn-glycerol-3-phosphate acyltransferase epsilon (Agpat5, Q8CGN6); Phosphatidate cytidylyltransferase 2 (Cds2, Q99L43); Phosphatidate cytidylyltransferase 2 (Cds2, Q6NSU1); CDP-diacylglycerol--glycerol-3-phosphate 3-phosphatidyltransferase, mitochondrial (Pgs1, Q8BHF7); CDP-diacylglycerol--glycerol-3-phosphate 3-phosphatidyltransferase, mitochondrial (Pgs1, Q8R4R7); Phosphatidylglycerophosphatase and protein-tyrosine phosphatase 1 (Ptpmt1, Q66GT5); Phosphatidylglycerophosphatase and protein-tyrosine phosphatase 1 (Ptpmt1, Q9D622); Glycerol-3-phosphate acyltransferase; Cardiolipin synthase

Genes in the diagram:
Gpam, Crls1

Metabolites:
CDP-DG(i-16:0/i-16:0); Coenzyme A; Cytidine monophosphate; Cytidine triphosphate; Dihydroxyacetone phosphate; Glycerol 3-phosphate; Hydrogen Ion; Isohexadecanoyl-CoA; NAD; NADH; PG(16:0/16:0); Phosphate; Pyrophosphate; Water

Reactions among these elements:
1. Dihydroxyacetone phosphate + NADH => Glycerol 3-phosphate + NAD; enzyme: Glycerol-3-phosphate dehydrogenase [NAD(+)], cytoplasmic (Gpd1)